Path2Models BMID000000142681: Penicillin and cephalosporin biosynthesis
Organism: Escherichia coli (strain ATCC 33849 / DSM 4235 / NCIB 12045 / K12 / DH1)
1 reaction and 1 gene.
The model assigns no subsystems; reactions are grouped by the KEGG pathway of their KEGG reaction, so a group may be only a fragment of its pathway. Arrows are two-way because the pipeline did not curate directions.

1. Penicillin hydrolase, EC 3.5.2.6
   H2O + penicillin <=> penicilloic acid  (intracellular)
   Genes: ECDH1ME8569_4010
   KEGG R06363